Organism: Neisseria mucosa ATCC 25996
Category: Metabolic
Propagated by homology from PW000817

Description
The biosynthesis of threonine starts with oxalacetic acid interacting with an L-glutamic acid through an aspartate aminotransferase resulting in a oxoglutaric acid and an L-aspartic acid. The latter compound is then phosphorylated by an ATP driven Aspartate kinase resulting in an a release of an ADP and an L-aspartyl-4-phosphate. L-aspartyl-4-phosphate then interacts with a hydrogen ion through an NADPH driven aspartate semialdehyde dehydrogenase resulting in the release of a phosphate, an NADP and a L-aspartate-semialdehyde. The latter compound interacts with a hydrogen ion through a NADPH driven aspartate kinase / homoserine dehydrogenase resulting in the release of an NADP and a L-homoserine. L-homoserine is phosphorylated through an ATP driven homoserine kinase resulting in the release of an ADP, a hydrogen ion and a O-phosphohomoserine. O-phosphohomoserine then interacts with a water molecule and threonine synthase resulting in the release of a phosphate and an L-threonine.

Pathway: Threonine Biosynthesis (PW410089)